One subsystem of SA_300T_an (abzuniga22/gem3), a genome-scale metabolic model of an organism or community that the file does not name: 4 reactions and 5 genes.
The model file names no subsystems; reactions are grouped by the subsystem or pathway that their identifiers have in BiGG, VMH, KEGG or MetaCyc, so a group may be only a fragment of its pathway.

1. gnnuc, EC 3.2.2.1, 3.2.2.8
   H2O + Guanosine -> Guanine + D-Ribose  (cytosol)
   Genes: USA300HOU_0253 or USA300HOU_2265

2. nucleoside-diphosphate kinase (ATP:IDP), EC 2.7.4.6
   ATP + IDP -> ADP + ITP  (cytosol)
   Genes: USA300HOU_1406

3. deoxyadenosine kinase, EC 2.7.1.145, 2.7.1.74, 2.7.1.76
   ATP + Deoxyadenosine -> ADP + dAMP  (cytosol)
   Genes: USA300HOU_0551 or USA300HOU_0550

4. ATP deoxyguanosine 5'-phosphotransferase, EC 2.7.1.113, 2.7.1.145, 2.7.1.74
   ATP + Deoxyguanosine -> ADP + dGMP  (cytosol)
   Genes: USA300HOU_0550 or USA300HOU_0551

Genes: USA300HOU_0253, USA300HOU_2265, USA300HOU_1406, USA300HOU_0551, USA300HOU_0550

Subsystem: Purine metabolism